nodulatedPlant (diCenzo-Lab/011_2023_Soybean_FBA): bja00400
Organism: an organism or community that the file does not name
23 reactions and 32 genes.
The model file names no subsystems; reactions are grouped by the subsystem or pathway that their identifiers have in BiGG, VMH, KEGG or MetaCyc, so a group may be only a fragment of its pathway.

- Bacteroid_nadp + Bacteroid_skm <=> Bacteroid_3dhsk + Bacteroid_h + Bacteroid_nadph in the cytosol. Bacteroid_SHK3Dr, encoded by Bacteroid_bll1059 or Bacteroid_bll3660 or Bacteroid_bll6391 or Bacteroid_bll6392 or Bacteroid_bll7412 or Bacteroid_blr2257 or Bacteroid_blr3543 or Bacteroid_blr3858.
- Bacteroid_Largn + Bacteroid_h => Bacteroid_co2 + Bacteroid_h2o + Bacteroid_phe__L in the cytosol. Bacteroid_AROH, encoded by Bacteroid_bll1421.
- Bacteroid_e4p + Bacteroid_h2o + Bacteroid_pep => Bacteroid_2dda7p + Bacteroid_pi in the cytosol. Bacteroid_DDPA, encoded by Bacteroid_bll4389 or Bacteroid_blr3778.
- Bacteroid_2dda7p => Bacteroid_3dhq + Bacteroid_pi in the cytosol. Bacteroid_DHQS, encoded by Bacteroid_bll0187.
- Bacteroid_3dhq => Bacteroid_3dhsk + Bacteroid_h2o in the cytosol. Bacteroid_DHQD, encoded by Bacteroid_bll4292 or Bacteroid_bll6386 or Bacteroid_blr1201.
- Bacteroid_3ig3p + Bacteroid_h + Bacteroid_ser__L <=> Bacteroid_g3p + Bacteroid_h2o + Bacteroid_trp__L in the cytosol. Bacteroid_TRPS1, encoded by Bacteroid_blr0745 and Bacteroid_blr0746.
- Bacteroid_3ig3p + Bacteroid_h <=> Bacteroid_g3p + Bacteroid_indole in the cytosol. Bacteroid_TRPS3, encoded by Bacteroid_blr0746.
- Bacteroid_indole + Bacteroid_ser__L => Bacteroid_h2o + Bacteroid_trp__L in the cytosol. Bacteroid_TRPS2, encoded by Bacteroid_blr0745.
- Bacteroid_pep + Bacteroid_skm5p <=> Bacteroid_3psme + Bacteroid_pi in the cytosol. Bacteroid_PSCVT, encoded by Bacteroid_blr0738.
- Bacteroid_3psme => Bacteroid_chor + Bacteroid_pi in the cytosol. Bacteroid_CHORS, encoded by Bacteroid_blr2631.
- Bacteroid_chor + Bacteroid_gln__L => Bacteroid_anth + Bacteroid_glu__L + Bacteroid_h + Bacteroid_pyr in the cytosol. Bacteroid_ANS1, encoded by Bacteroid_blr2489.
- Bacteroid_anth + Bacteroid_prpp <=> Bacteroid_ppi + Bacteroid_pran in the cytosol. Bacteroid_ANPRT, encoded by Bacteroid_bll2049 or Bacteroid_blr4809.
- Bacteroid_pran => Bacteroid_2cpr5p in the cytosol. Bacteroid_PRAI, encoded by Bacteroid_bll8013 or Bacteroid_blr0744.
- Bacteroid_2cpr5p + Bacteroid_h => Bacteroid_3ig3p + Bacteroid_co2 + Bacteroid_h2o in the cytosol. Bacteroid_IGPS, encoded by Bacteroid_blr4810.
- Bacteroid_akg + Bacteroid_phe__L <=> Bacteroid_glu__L + Bacteroid_phpyr in the cytosol. Bacteroid_PHETA1, encoded by (Bacteroid_bll7416 and Bacteroid_blr3619 and Bacteroid_blr3627) or (Bacteroid_bll1397 and Bacteroid_blr6225).
- Bacteroid_akg + Bacteroid_tyr__L <=> Bacteroid_2h34hppr + Bacteroid_glu__L in the cytosol. Bacteroid_TYRTA, encoded by (Bacteroid_bll7416 and Bacteroid_blr3619 and Bacteroid_blr3627) or (Bacteroid_bll1397 and Bacteroid_blr6225).
- Bacteroid_h + Bacteroid_pphn => Bacteroid_co2 + Bacteroid_h2o + Bacteroid_phpyr in the cytosol. Bacteroid_PPNDH, encoded by Bacteroid_bll1421.
- Bacteroid_chor + Bacteroid_nh3 => Bacteroid_anth + Bacteroid_h2o + Bacteroid_h + Bacteroid_pyr in the cytosol. Bacteroid_ANS2, encoded by Bacteroid_blr2489.
- Bacteroid_chor <=> Bacteroid_pphn in the cytosol. Bacteroid_CHORM, no gene assigned.
- Bacteroid_asp__L + Bacteroid_pphn => Bacteroid_Largn + Bacteroid_oaa in the cytosol. Bacteroid_A2OAT, no gene assigned.
- Bacteroid_Largn + Bacteroid_nad => Bacteroid_co2 + Bacteroid_nadh + Bacteroid_tyr__L in the cytosol. Bacteroid_LARGNOR, encoded by Bacteroid_bll1396.
- Bacteroid_nad + Bacteroid_pphn => Bacteroid_2h34hppr + Bacteroid_co2 + Bacteroid_nadh in the cytosol. Bacteroid_PPND, encoded by Bacteroid_bll1396.
- Bacteroid_atp + Bacteroid_skm => Bacteroid_adp + Bacteroid_h + Bacteroid_skm5p in the cytosol. Bacteroid_SHKK, encoded by Bacteroid_bll0188.